Cardiolipin Biosynthesis CL(10:0/12:0/i-14:0/a-25:0) (SMP0176829, PW178521)

Organism: Homo sapiens
Category: Metabolic

Description
Cardiolipin (CL) is an important component of the inner mitochondrial membrane where it constitutes about 20% of the total lipid composition. It is essential for the optimal function of numerous enzymes that are involved in mitochondrial energy metabolism (Wikipedia). Cardiolipin biosynthesis occurs mainly in the mitochondria, but there also exists an alternative synthesis route for CDP-diacylglycerol that takes place in the endoplasmic reticulum. This second route may supplement this pathway. All membrane-localized enzymes are coloured dark green in the image. First, dihydroxyacetone phosphate (or glycerone phosphate) from glycolysis is used by the cytosolic enzyme glycerol-3-phosphate dehydrogenase [NAD(+)] to synthesize sn-glycerol 3-phosphate. Second, the mitochondrial outer membrane enzyme glycerol-3-phosphate acyltransferase esterifies an acyl-group to the sn-1 position of sn-glycerol 3-phosphate to form 1-acyl-sn-glycerol 3-phosphate (lysophosphatidic acid or LPA). Third, the enzyme 1-acyl-sn-glycerol-3-phosphate acyltransferase converts LPA into phosphatidic acid (PA or 1,2-diacyl-sn-glycerol 3-phosphate) by esterifying an acyl-group to the sn-2 position of the glycerol backbone. PA is then transferred to the inner mitochondrial membrane to continue cardiolipin synthesis. Fourth, magnesium-dependent phosphatidate cytidylyltransferase catalyzes the conversion of PA into CDP-diacylglycerol. Fifth, CDP-diacylglycerol--glycerol-3-phosphate 3-phosphatidyltransferase synthesizes phosphatidylglycerophosphate (PGP). Sixth, phosphatidylglycerophosphatase and protein-tyrosine phosphatase dephosphorylates PGP to form phosphatidylglycerol (PG). Last, cardiolipin synthase catalyzes the synthesis of cardiolipin by transferring a phosphatidyl group from a second CDP-diacylglycerol to PG. It requires a divalent metal cation cofactor.

Reactions among these elements
1. Dihydroxyacetone phosphate + NADH => Glycerol 3-phosphate + NAD; catalyst: Glycerol-3-phosphate dehydrogenase [NAD(+)], cytoplasmic (GPD1)
2. Decanoyl-CoA + Glycerol 3-phosphate => Coenzyme A + LysoPA(10:0/0:0); catalyst: Glycerol-3-phosphate acyltransferase (GPAM), glycerol-3-phosphate acyltransferase
3. LysoPA(10:0/0:0) + Lauroyl-CoA => Coenzyme A + PA(10:0/12:0); catalyst: 1-Acyl-sn-glycerol-3-phosphate acyltransferase epsilon

Proteins
Glycerol-3-phosphate dehydrogenase [NAD(+)], cytoplasmic (GPD1, P21695); 1-Acyl-sn-glycerol-3-phosphate acyltransferase epsilon (AGPAT5, Q9NUQ2); Phosphatidate cytidylyltransferase 2 (CDS2, O95674); CDP-diacylglycerol--glycerol-3-phosphate 3-phosphatidyltransferase, mitochondrial (PGS1, Q32NB8); Phosphatidylglycerophosphatase and protein-tyrosine phosphatase 1 (PTPMT1, Q8WUK0); Cardiolipin synthase (CRLS1, Q9UJA2); Glycerol-3-phosphate acyltransferase

Genes in the diagram
GPAM

Metabolites
CDP-DG(10:0/12:0); CDP-DG(i-14:0/a-25:0); Coenzyme A; Cytidine monophosphate; Cytidine triphosphate; Decanoyl-CoA; Dihydroxyacetone phosphate; Glycerol 3-phosphate; Hydrogen Ion; Lauroyl-CoA; LysoPA(10:0/0:0); NAD; NADH; PA(10:0/12:0); PG(16:0/16:0); PGP(10:0/12:0); Phosphate; Pyrophosphate; Water

References
PMID 16678169, PMID 21173190, PMID 22409430, PMID 16460752, PMID 24549054, PMID 7772607, PMID 14702039, PMID 17974005